A KEGG organism pathway
Organism: Campylobacter jejuni subsp. jejuni S3 (Prokaryotes > Bacteria > Campylobacterota > Campylobacter)
Genes are placed on KEGG's reference pathway by orthology. The organism may not use every step.

Genes:
CJS3_pTet0020: type IV secretion system protein VirB11 [K03196; EC 7.4.2.8]
CJS3_0752: U32 family peptidase [K08303; EC 3.4.-.-]

The pathway described above: Epithelial cell signaling in Helicobacter pylori infection - Campylobacter jejuni subsp. jejuni S3
KEGG pathway cjs05120
Class: Human Diseases > Infectious disease: bacterial

Two major virulence factors of H. pylori are the vacuolating cytotoxin (VacA) and the cag type-IV secretion system (T4SS) and its translocated effector protein, cytotoxin-associated antigen A (CagA). VacA binds to lipid rafts and glycosylphosphatidylinositol-anchored proteins (GPI-APs) of the target cell membrane. After insertion into the plasma membrane, VacA channels are endocytosed and eventually reach late endosomal compartments, increasing their permeability to anions with enhancement of the electrogenic vacuolar ATPase (v-ATPase) proton pump. In the presence of weak bases, osmotically active acidotropic ions will accumulate in the endosomes. This leads to water influx and vesicle swelling, an essential step in vacuole formation. In addition, it is reported that the VacA cleavage product binds to the tyrosine phosphatase receptor zeta (Ptprz) on epithelial cells and the induced signaling leads to the phosphorylation of the G protein-coupled receptor kinase-interactor 1 (Git1) and induces ulcerogenesis in mice. The other virulence factor cag T4SS mediates the translocation of the effector protein CagA, which is subsequently phosphorylated by a Src kinase. Phosphorylated CagA interacts with the protein tyrosine phosphatase SHP-2, thus stimulating its phosphatase activity. Activated SHP-2 is able to induce MAPK signalling through Ras/Raf-dependent and -independent mechanisms. Deregulation of this pathway by CagA may lead to abnormal proliferation and movement of gastric epithelial cells.
